One subsystem of lane122s000530_shovill (franciscozorrilla/soil_auxo), a genome-scale metabolic model of an organism or community that the file does not name: 34 reactions and 18 genes.
The model file names no subsystems; reactions are grouped by the subsystem or pathway that their identifiers have in BiGG, VMH, KEGG or MetaCyc, so a group may be only a fragment of its pathway.

- 2 D-Alanine + ATP ⇌ ADP + D-Alanyl-D-alanine + H+ + Phosphate in the cytosol. D-alanine-D-alanine ligase (reversible) (EC 6.3.2.4), encoded by contig00001_761. Rhea 11224, 11225; KEGG R01150; MetaNetX MNXR95678.
- D-Alanyl-D-alanine + ATP + UDP-N-acetylmuramoyl-L-alanyl-D-gamma-glutamyl-meso-2,6-diaminopimelate → ADP + H+ + Phosphate + UDP-N-acetylmuramoyl-L-alanyl-D-glutamyl-meso-2,6-diaminopimeloyl-D-alanyl-D-alanine in the cytosol. UDP-N-acetylmuramoyl-L-alanyl-D-glutamyl-meso-2,6-diaminopimeloyl-D-alanyl-D-alanine synthetase (EC 6.3.2.10), encoded by contig00001_611. MetaNetX MNXR105094.
- Undecaprenyl phosphate + UDP-N-acetylmuramoyl-L-alanyl-D-glutamyl-meso-2,6-diaminopimeloyl-D-alanyl-D-alanine → Undecaprenyl-diphospho-N-acetylmuramoyl-L-alanyl-D-glutamyl-meso-2,6-diaminopimeloyl-D-alanyl-D-alanine + UMP in the cytosol. Phospho-N-acetylmuramoyl-pentapeptide-transferase (meso-2,6-diaminopimelate) (EC 2.7.8.13), encoded by contig00001_612. MetaNetX MNXR102373.
- UDP-N-acetyl-D-glucosamine + Undecaprenyl-diphospho-N-acetylmuramoyl-L-alanyl-D-glutamyl-meso-2,6-diaminopimeloyl-D-alanyl-D-alanine → H+ + Undecaprenyl-diphospho-N-acetylmuramoyl-(N-acetylglucosamine)-L-ala-D-glu-meso-2,6-diaminopimeloyl-D-ala-D-ala + UDP in the cytosol. UDP-N-acetylglucosamine-N-acetylmuramyl-(pentapeptide)pyrophosphoryl-undecaprenol N-acetylglucosamine transferase (EC 2.4.1.227), encoded by contig00001_614. Rhea 31227, 31228; KEGG R05032, R06174; MetaNetX MNXR139325.
- H2O + Cis-tetradec-7-enoyl-[acyl-carrier protein] (n-C14:1) → Acyl carrier protein + H+ + Tetradecenoate (n-C14:1) in the cytosol. Fatty-acyl-ACP hydrolase (EC 3.1.2.14), no gene assigned. MetaNetX MNXR99093.
- Acyl carrier protein + ATP + Hexadecenoate (n-C16:1) → AMP + Cis-hexadec-9-enoyl-[acyl-carrier protein] (n-C16:1) + Diphosphate in the cytosol. Acyl-[acyl-carrier-protein] synthetase  (n-C16:1), no gene assigned. MetaNetX MNXR95143.
- Acyl carrier protein + ATP + Dodecanoate (n-C12:0) → AMP + Dodecanoyl-ACP (n-C12:0ACP) + Diphosphate in the cytosol. Acyl-[acyl-carrier-protein] synthetase  (n-C12:0) (EC 6.2.1.), no gene assigned. MetaNetX MNXR95146.
- H2O + Octanoyl-CoA (n-C8:0CoA) → Coenzyme A + H+ + Octanoate (n-C8:0) in the cytosol. Fatty-acid-CoA thioesterase (octanoate), no gene assigned. Rhea 30143, 30144; MetaNetX MNXR99140.
- ATP [cytosol] + Coenzyme A [cytosol] + H+ [periplasm] + Tetradecanoate (n-C14:0) [periplasm] → AMP [cytosol] + H+ [cytosol] + Diphosphate [cytosol] + Tetradecanoyl-CoA (n-C14:0CoA) [cytosol]. Fatty-acid-CoA ligase (tetradecanoate transport via vectoral Co-A coupling), encoded by contig00008_45. MetaNetX MNXR99147.
- H2O + Tetradecanoyl-CoA (n-C14:0CoA) → Coenzyme A + H+ + Tetradecanoate (n-C14:0) in the cytosol. Fatty-acid-CoA thioesterase (tetradecanoate) (EC 3.1.2.2), no gene assigned. MetaNetX MNXR99129.
- ATP [cytosol] + Coenzyme A [cytosol] + H+ [periplasm] + Tetradecenoate (n-C14:1) [periplasm] → AMP [cytosol] + H+ [cytosol] + Diphosphate [cytosol] + Tetradecenoyl-CoA (n-C14:1CoA) [cytosol]. Fatty-acid-CoA ligase (tetradecenoate transport via vectoral Co-A coupling), encoded by contig00008_45. MetaNetX MNXR99149.
- H2O + Tetradecenoyl-CoA (n-C14:1CoA) → Coenzyme A + H+ + Tetradecenoate (n-C14:1) in the cytosol. Fatty-acid-CoA thioesterase (tetradecenoate), no gene assigned. MetaNetX MNXR99130.
- ATP [cytosol] + Coenzyme A [cytosol] + H+ [periplasm] + Hexadecanoate (n-C16:0) [periplasm] → AMP [cytosol] + H+ [cytosol] + Palmitoyl-CoA (n-C16:0CoA) [cytosol] + Diphosphate [cytosol]. Fatty-acid-CoA ligase (hexadecanoate transport via vectoral Co-A coupling), encoded by contig00008_45. Rhea 51716, 51717; MetaNetX MNXR99155.
- H2O + Palmitoyl-CoA (n-C16:0CoA) → Coenzyme A + H+ + Hexadecanoate (n-C16:0) in the cytosol. Fatty-acid-CoA thioesterase (hexadecanoate) (EC 3.1.2.2, 3.1.2.22), no gene assigned. Rhea 16645, 16646; KEGG R01274; MetaNetX MNXR99131.
- ATP [cytosol] + Coenzyme A [cytosol] + H+ [periplasm] + Hexadecenoate (n-C16:1) [periplasm] → AMP [cytosol] + H+ [cytosol] + Hexadecenoyl-CoA (n-C16:1CoA) [cytosol] + Diphosphate [cytosol]. Fatty-acid-CoA ligase (hexadecenoate transport via vectoral Co-A coupling), encoded by contig00008_45. MetaNetX MNXR99158.
- H2O + Hexadecenoyl-CoA (n-C16:1CoA) → Coenzyme A + H+ + Hexadecenoate (n-C16:1) in the cytosol. Fatty-acid-CoA thioesterase (hexadecenoate), no gene assigned. MetaNetX MNXR99132.
- ATP [cytosol] + Coenzyme A [cytosol] + H+ [periplasm] + Octadecanoate (n-C18:0) [periplasm] → AMP [cytosol] + H+ [cytosol] + Diphosphate [cytosol] + Stearoyl-CoA (n-C18:0CoA) [cytosol]. Fatty-acid-CoA ligase (octadecanoate transport via vectoral Co-A coupling), encoded by contig00008_45. Rhea 51720, 51721; MetaNetX MNXR99167.
- H2O + Stearoyl-CoA (n-C18:0CoA) → Coenzyme A + H+ + Octadecanoate (n-C18:0) in the cytosol. Fatty-acid-CoA thioesterase (octadecanoate) (EC 3.1.2.2), no gene assigned. Rhea 30139, 30140; KEGG R08174; MetaNetX MNXR99133.
- ATP [cytosol] + Coenzyme A [cytosol] + H+ [periplasm] + Octadecenoate (n-C18:1) [periplasm] → AMP [cytosol] + H+ [cytosol] + Octadecenoyl-CoA (n-C18:1CoA) [cytosol] + Diphosphate [cytosol]. Fatty-acid-CoA ligase (octadecenoate transport via vectoral Co-A coupling), encoded by contig00008_45. MetaNetX MNXR99173.
- H2O + Octadecenoyl-CoA (n-C18:1CoA) → Coenzyme A + H+ + Octadecenoate (n-C18:1) in the cytosol. Fatty-acid-CoA thioesterase (octadecenoate), no gene assigned. MetaNetX MNXR99134.
- Acetyl-CoA + D-Glucosamine 1-phosphate → N-Acetyl-D-glucosamine 1-phosphate + Coenzyme A + H+ in the cytosol. Glucosamine-1-phosphate N-acetyltransferase (EC 2.3.1.157, 2.3.1.4), encoded by contig00014_20. MetaNetX MNXR99841.
- N-Acetyl-D-glucosamine 1-phosphate + H+ + UTP → Diphosphate + UDP-N-acetyl-D-glucosamine in the cytosol. UDP-N-acetylglucosamine diphosphorylase (EC 2.7.7.23), encoded by contig00014_20. MetaNetX MNXR105033.
- Phosphoenolpyruvate + UDP-N-acetyl-D-glucosamine → Phosphate + UDP-N-acetyl-3-O-(1-carboxyvinyl)-D-glucosamine in the cytosol. UDP-N-acetylglucosamine 1-carboxyvinyltransferase (EC 2.5.1.7), encoded by contig00010_36 or contig00010_91. Rhea 18681, 18682; KEGG R00660; MetaNetX MNXR105032.
- H+ + Nicotinamide adenine dinucleotide phosphate - reduced + UDP-N-acetyl-3-O-(1-carboxyvinyl)-D-glucosamine → Nicotinamide adenine dinucleotide phosphate + UDP-N-acetylmuramate in the cytosol. UDP-N-acetylenolpyruvoylglucosamine reductase (EC 1.3.1.98), no gene assigned. Rhea 12248, 12249; KEGG R03192; MetaNetX MNXR141027.
- L-Alanine + ATP + UDP-N-acetylmuramate → ADP + H+ + Phosphate + UDP-N-acetylmuramoyl-L-alanine in the cytosol. UDP-N-acetylmuramoyl-L-alanine synthetase (EC 6.3.2.8), encoded by contig00001_332. Rhea 23372, 23373; KEGG R03193; MetaNetX MNXR141024.
- ATP + D-Glutamate + UDP-N-acetylmuramoyl-L-alanine → ADP + H+ + Phosphate + UDP-N-acetylmuramoyl-L-alanyl-D-glutamate in the cytosol. UDP-N-acetylmuramoyl-L-alanyl-D-glutamate synthetase (EC 6.3.2.9), encoded by contig00001_613. Rhea 16429, 16430; KEGG R02783; MetaNetX MNXR105038.
- Meso-2,6-Diaminoheptanedioate + ATP + UDP-N-acetylmuramoyl-L-alanyl-D-glutamate → ADP + H+ + Phosphate + UDP-N-acetylmuramoyl-L-alanyl-D-gamma-glutamyl-meso-2,6-diaminopimelate in the cytosol. UDP-N-acetylmuramoyl-L-alanyl-D-glutamyl-meso-2,6-diaminopimelate synthetase (EC 6.3.2.13), encoded by contig00001_400 or contig00001_745. MetaNetX MNXR105013.
- D-Glucose 1-phosphate + H+ + UTP → Diphosphate + UDPglucose in the cytosol. UTP-glucose-1-phosphate uridylyltransferase (irreversible) (EC 2.7.7.64, 2.7.7.9), encoded by contig00017_16. Rhea 19889, 19890; KEGG R00289; MetaNetX MNXR143121.
- D-Fructose 6-phosphate + L-Glutamine → D-Glucosamine 6-phosphate + L-Glutamate in the cytosol. Glutamine-fructose-6-phosphate transaminase (EC 2.6.1.16), encoded by contig00007_7. MetaNetX MNXR100107.
- D-Glucosamine 1-phosphate ⇌ D-Glucosamine 6-phosphate in the cytosol. Phosphoglucosamine mutase (EC 5.4.2.10), encoded by contig00007_6. Rhea 23424, 23425; KEGG R02060; MetaNetX MNXR102526.
- D-Glutamate ⇌ L-Glutamate in the cytosol. Glutamate racemase (EC 5.1.1.3), encoded by contig00001_423. Rhea 12813, 12814; KEGG R00260; MetaNetX MNXR100288.
- H2O + 1D-myo-Inositol 1-phosphate → Myo-Inositol + Phosphate in the cytosol. Myo-inositol 1-phosphatase (EC 3.1.3.25), encoded by contig00001_571. Rhea 27670, 27671; KEGG R01185; MetaNetX MNXR101570.
- H2O + Undecaprenyl diphosphate → H+ + Phosphate + Undecaprenyl phosphate in the cytosol. Undecaprenyl-diphosphatase, encoded by contig00009_107. Rhea 17069, 17070; MetaNetX MNXR105042.
- Undecaprenyl phosphate [extracellular space] → Undecaprenyl phosphate [cytosol]. Undecaprenyl phosphate transport (external to cytoplasm), no gene assigned. MetaNetX MNXR105045.

Subsystem: Cell Envelope Biosynthesis